One subsystem of GCA_000018045.1 (dienerlab/2026_strain_course), a genome-scale metabolic model of an organism or community that the file does not name: 8 reactions and 4 genes.

1. N-Carbamoyl-beta-alanine amidohydrolase, EC 3.5.1.6
   H2O + 2 H+ + 3-Ureidopropanoate -> CO2 + NH3 + beta-Alanine  (cytosol)
   Genes: CP000822_1_2447 or CP000822_1_2471

2. 5,6-Dihydrouracil:NADP+ oxidoreductase, EC 1.3.1.2
   NADP + Hydrouracil <-> H+ + NADPH + Uracil  (cytosol)
   Genes: CP000822_1_269 or CP000822_1_3837

3. 5,6-Dihydrothymine:NADP+ oxidoreductase, EC 1.3.1.2
   NADP + Dihydrothymine <-> H+ + NADPH + Thymine  (cytosol)
   Genes: CP000822_1_269 or CP000822_1_3837

4. 3-Ureidoisobutyrate amidohydrolase, EC 3.5.1.6
   H2O + 2 H+ + 3-Ureidoisobutyrate -> CO2 + NH3 + 3-Aminoisobutanoate  (cytosol)
   Genes: CP000822_1_2447 or CP000822_1_2471

5. 5,6-dihydro-5-fluorouracil:NADP+ 5-oxidoreductase, EC 1.3.1.2
   H+ + NADPH + 5-FU <-> NADP + 5-Fluorodihydrouracil  (cytosol)
   Genes: CP000822_1_269 or CP000822_1_3837

6. alpha-fluoro-beta-ureidopropionic acid amidohydrolase, EC 3.5.1.6
   H2O + 2 H+ + 2-Fluoro-3-ureidopropionic acid -> CO2 + NH3 + alpha-Fluoro-beta-alanine  (cytosol)
   Genes: CP000822_1_2447 or CP000822_1_2471

7. 3-Ureidoisobutyrate amidohydrolase, EC 3.5.1.6
   H2O + 2 H+ + 3-Ureidoisobutyrate -> CO2 + NH3 + D-3-Amino-isobutanoate  (cytosol)
   Genes: CP000822_1_2447 or CP000822_1_2471

8. 3-Ureidoisobutyrate amidohydrolase, EC 3.5.1.6
   H2O + 2 H+ + 3-Ureidoisobutyrate -> CO2 + NH3 + L-3-Amino-isobutyrate  (cytosol)
   Genes: CP000822_1_2447 or CP000822_1_2471

Subsystem: thymine degradation